One subsystem of myb71 (jotech/gapseq), a genome-scale metabolic model of an organism or community that the file does not name: 15 reactions and 15 genes.

1. methionine aminotransferase, EC 2.6.1.1, 2.6.1.57, 2.6.1.5, 2.6.1.27
   L-Tyrosine + 4-methylthio 2-oxobutyrate ⇌ L-Methionine + p-hydroxyphenylpyruvate  (cytosol)
   Genes: MYb71_1_1817 or MYb71_1_2436 or MYb71_2_1224 or MYb71_2_1397 or MYb71_2_759 or MYb71_3_143 or MYb71_3_69

2. 2-keto-4-methylthiobutyrate transamination, EC 2.6.1.1, 2.6.1.57, 2.6.1.27
   L-Glutamate + 4-methylthio 2-oxobutyrate ⇌ 2-Oxoglutarate + L-Methionine  (cytosol)
   Genes: MYb71_1_1817 or MYb71_1_2436 or MYb71_2_1224 or MYb71_2_1397 or MYb71_2_759 or MYb71_3_143 or MYb71_3_69

3. L-Aspartate:2-oxoglutarate aminotransferase, EC 2.6.1.1, 2.6.1.57, 2.6.1.27
   2-Oxoglutarate + L-Aspartate ⇌ L-Glutamate + Oxaloacetate  (cytosol)
   Genes: MYb71_1_1817 or MYb71_1_2436 or MYb71_2_1224 or MYb71_2_1397 or MYb71_2_759 or MYb71_3_143 or MYb71_3_69

4. L-Tryptophan:2-oxoglutarate aminotransferase, EC 2.6.1.1, 2.6.1.57, 2.6.1.27
   2-Oxoglutarate + L-Tryptophan ⇌ L-Glutamate + Indolepyruvate  (cytosol)
   Genes: MYb71_1_1817 or MYb71_1_2436 or MYb71_2_1224 or MYb71_2_1397 or MYb71_2_759 or MYb71_3_143 or MYb71_3_69

5. L-Phenylalanine:2-oxoglutarate aminotransferase, EC 2.6.1.1, 2.6.1.57, 2.6.1.27
   2-Oxoglutarate + L-Phenylalanine ⇌ L-Glutamate + Phenylpyruvate  (cytosol)
   Genes: MYb71_1_1817 or MYb71_1_2436 or MYb71_2_1224 or MYb71_2_1397 or MYb71_2_759 or MYb71_3_143 or MYb71_3_69

6. L-Tyrosine:2-oxoglutarate aminotransferase, EC 2.6.1.1, 2.6.1.57, 2.6.1.27
   2-Oxoglutarate + L-Tyrosine ⇌ L-Glutamate + p-hydroxyphenylpyruvate  (cytosol)
   Genes: MYb71_1_1817 or MYb71_1_2436 or MYb71_2_1224 or MYb71_2_1397 or MYb71_2_759 or MYb71_3_143 or MYb71_3_69

7. L-Cysteine:2-oxoglutarate aminotransferase, EC 2.6.1.1, 2.6.1.57, 2.6.1.27
   2-Oxoglutarate + L-Cysteine ⇌ L-Glutamate + Mercaptopyruvate  (cytosol)
   Genes: MYb71_1_1817 or MYb71_1_2436 or MYb71_2_1224 or MYb71_2_1397 or MYb71_2_2145 or MYb71_2_759 or MYb71_3_143 or MYb71_3_69

8. L-Cysteate:2-oxoglutarate aminotransferase, EC 2.6.1.1, 2.6.1.57, 2.6.1.27
   2-Oxoglutarate + L-Cysteate ⇌ L-Glutamate + 3-Sulfopyruvate  (cytosol)
   Genes: MYb71_1_1817 or MYb71_1_2436 or MYb71_2_1224 or MYb71_2_1397 or MYb71_2_759 or MYb71_3_143 or MYb71_3_69

9. 3-Sulfino-L-alanine:2-oxoglutarate aminotransferase, EC 2.6.1.1, 2.6.1.57, 2.6.1.27
   2-Oxoglutarate + 3-Sulfinoalanine ⇌ L-Glutamate + 3-Sulfinopyruvate  (cytosol)
   Genes: MYb71_1_1817 or MYb71_1_2436 or MYb71_2_1224 or MYb71_2_1397 or MYb71_2_759 or MYb71_3_143 or MYb71_3_69

10. 5-Hydroxy-L-tryptophan:2-oxoglutarate aminotransferase, EC 2.6.1.1, 2.6.1.57, 2.6.1.27
   2-Oxoglutarate + 5-Hydroxy-L-tryptophan ⇌ L-Glutamate + 5-Hydroxyindolepyruvate  (cytosol)
   Genes: MYb71_1_1817 or MYb71_1_2436 or MYb71_2_1224 or MYb71_2_1397 or MYb71_2_759 or MYb71_3_143 or MYb71_3_69

11. L-erythro-4-Hydroxyglutamate:2-oxoglutarate aminotransferase, EC 2.6.1.1, 2.6.1.57, 2.6.1.27
   2-Oxoglutarate + (2S,4R)-2-amino-4-hydroxypentanedioate ⇌ L-Glutamate + (2R)-2-hydroxy-4-oxopentanedioate  (cytosol)
   Genes: MYb71_1_1817 or MYb71_1_2436 or MYb71_2_1224 or MYb71_2_1397 or MYb71_2_759 or MYb71_3_143 or MYb71_3_69

12. L-arogenate:2-oxoglutarate aminotransferase, EC 2.6.1.1, 2.6.1.57, 2.6.1.27
   Oxaloacetate + Pretyrosine ⇌ L-Aspartate + Prephenate  (cytosol)
   Genes: MYb71_1_1817 or MYb71_1_2436 or MYb71_2_1224 or MYb71_2_1397 or MYb71_2_759 or MYb71_3_143 or MYb71_3_69

13. 3-(aryl)acrylate reductase, EC 1.3.8.15
   (E)-Cinnamate + ETF-Reduced → H+ + ETF-Oxidized + Phenylpropanoate  (cytosol)
   Genes: MYb71_1_1646 or MYb71_1_33 or MYb71_1_936 or MYb71_2_1232 or MYb71_2_1632 or MYb71_2_2103 or MYb71_2_773

14. 3-(aryl)acrylate reductase, EC 1.3.8.15
   ETF-Reduced + (2E)-3-(1H-indol-3-yl)prop-2-enoate → H+ + ETF-Oxidized + 3-(1H-indol-3-yl)propanoate  (cytosol)
   Genes: MYb71_1_1646 or MYb71_1_33 or MYb71_1_936 or MYb71_2_1232 or MYb71_2_1632 or MYb71_2_2103 or MYb71_2_773

15. 3-(aryl)acrylate reductase, EC 1.3.8.15
   4-Coumarate + ETF-Reduced → H+ + ETF-Oxidized + Phloretate  (cytosol)
   Genes: MYb71_1_1646 or MYb71_1_33 or MYb71_1_936 or MYb71_2_1232 or MYb71_2_1632 or MYb71_2_2103 or MYb71_2_773

Subsystem: L-tyrosine degradation V (Stickland reaction)